Pentose phosphate pathway in Eutrema salsugineum
Subsystem of Eutrema_salsugineum_SEED_model (dengxiao01/model_contorl), a genome-scale metabolic model of Eutrema salsugineum. It holds 17 reactions and 30 genes.
The model file names no subsystems; reactions are grouped by the subsystem or pathway that their identifiers have in BiGG, VMH, KEGG or MetaCyc, so a group may be only a fragment of its pathway.

- ATP + ribose-5-phosphate -> AMP + H+ + PRPP in the cytosol_0. ATP D ribose 5 phosphate diphosphotransferase (EC 2.7.6.1), encoded by Thhalv10007773m or Thhalv10016745m or Thhalv10016898m or Thhalv10007797m.
- ribose-5-phosphate <-> D-Ribulose5-phosphate in the cytosol_0. D ribose 5 phosphate aldose ketose isomerase (EC 5.3.1.6), encoded by Thhalv10019520m or Thhalv10000998m or Thhalv10004764m or Thhalv10021298m.
- ribose-5-phosphate <-> D-Ribulose5-phosphate in the nucleus_0. D ribose 5 phosphate aldose ketose isomerase n0 (EC 5.3.1.6), encoded by Thhalv10019520m or Thhalv10000998m or Thhalv10004764m or Thhalv10021298m.
- NADP + 6-Phospho-D-gluconate -> NADPH + CO2 + D-Ribulose5-phosphate in the mitochondria_0. 6-Phospho-D-gluconate:NADP+ 2-oxidoreductase (decarboxylating) (EC 1.1.1.351, 1.1.1.44), encoded by Thhalv10023511m or Thhalv10023427m or Thhalv10020604m.
- Glyceraldehyde3-phosphate + Sedoheptulose7-phosphate <-> ribose-5-phosphate + D-Xylulose5-phosphate in the stroma_0. Sedoheptulose 7 phosphate D glyceraldehyde 3 phosphate glycolaldehyde transferase d0 (EC 2.2.1.1), encoded by Thhalv10005892m or Thhalv10001334m.
- ATP + ribose-5-phosphate -> AMP + H+ + PRPP in the stroma_0. ATP D ribose 5 phosphate diphosphotransferase d0 (EC 2.7.6.1), encoded by Thhalv10007773m or Thhalv10016745m or Thhalv10016898m or Thhalv10007797m.
- ribose-5-phosphate <-> D-Ribulose5-phosphate in the stroma_0. D ribose 5 phosphate aldose ketose isomerase d0 (EC 5.3.1.6), encoded by Thhalv10019520m or Thhalv10000998m or Thhalv10004764m or Thhalv10021298m.
- D-Ribulose5-phosphate <-> D-Xylulose5-phosphate in the stroma_0. D-Ribulose-5-phosphate 3-epimerase (EC 5.1.3.1), encoded by Thhalv10004743m or Thhalv10023677m or Thhalv10014361m.
- Glyceraldehyde3-phosphate + 6-O-phosphonato-beta-D-fructofuranose <-> D-Xylulose5-phosphate + D-Erythrose4-phosphate in the stroma_0. beta D Fructose 6 phosphate D glyceraldehyde 3 phosphate glycolaldehyde transferase d0 (EC 2.2.1.1), encoded by Thhalv10005892m or Thhalv10001334m.
- Glyceraldehyde3-phosphate + Sedoheptulose7-phosphate <-> D-Erythrose4-phosphate + 6-O-phosphonato-beta-D-fructofuranose in the stroma_0. TRANSALDOL-RXN (EC 2.2.1.2), encoded by Thhalv10007790m or Thhalv10013572m.
- ATP + GLCN -> ADP + H+ + 6-Phospho-D-gluconate in the cytosol_0. ATP:D-Gluconate 6-phosphotransferase (EC 2.7.1.12), encoded by Thhalv10022876m.
- NADP + 6-Phospho-D-gluconate -> NADPH + CO2 + D-Ribulose5-phosphate in the cytosol_0. 6-Phospho-D-gluconate:NADP+ 2-oxidoreductase (decarboxylating) (EC 1.1.1.351, 1.1.1.44), encoded by Thhalv10023511m or Thhalv10023427m or Thhalv10020604m.
- H2O + 6-phospho-D-glucono-1-5-lactone <-> H+ + 6-Phospho-D-gluconate in the cytosol_0. 6-Phospho-D-glucono-1,5-lactone lactonohydrolase (EC 3.1.1.31), encoded by Thhalv10004809m or Thhalv10008475m or Thhalv10003261m or Thhalv10010648m or Thhalv10004579m.
- NADP + beta-D-Glucose 6-phosphate <-> NADPH + H+ + 6-phospho-D-glucono-1-5-lactone in the cytosol_0. beta-D-Glucose-6-phosphate:NADP+ 1-oxoreductase (EC 1.1.1.49), encoded by Thhalv10027727m or Thhalv10013032m or Thhalv10007053m or Thhalv10007147m or Thhalv10003851m or Thhalv10004014m.
- NADP + beta-D-Glucose 6-phosphate <-> NADPH + H+ + 6-phospho-D-glucono-1-5-lactone in the stroma_0. beta-D-Glucose-6-phosphate:NADP+ 1-oxoreductase (EC 1.1.1.49), encoded by Thhalv10027727m or Thhalv10013032m or Thhalv10007053m or Thhalv10007147m or Thhalv10003851m or Thhalv10004014m.
- H2O + 6-phospho-D-glucono-1-5-lactone <-> H+ + 6-Phospho-D-gluconate in the stroma_0. 6-Phospho-D-glucono-1,5-lactone lactonohydrolase (EC 3.1.1.31), encoded by Thhalv10004809m or Thhalv10008475m or Thhalv10003261m or Thhalv10010648m or Thhalv10004579m.
- NADP + 6-Phospho-D-gluconate -> NADPH + CO2 + D-Ribulose5-phosphate in the stroma_0. 6-Phospho-D-gluconate:NADP+ 2-oxidoreductase (decarboxylating) (EC 1.1.1.351, 1.1.1.44), encoded by Thhalv10023511m or Thhalv10023427m or Thhalv10020604m.